Pathway: Cysteine and methionine metabolism - Chlamydia trachomatis L2b/UCH-1/proctitis
KEGG pathway ctl00270
Organism: Chlamydia trachomatis L2b/UCH-1/proctitis (Prokaryotes > Bacteria > Chlamydiota > Chlamydia)
Derived from the reference map by orthology, which does not show that the pathway is active here.
Class: Metabolism > Amino acid metabolism

Cysteine and methionine are sulfur-containing amino acids. Cysteine is synthesized from serine through different pathways in different organism groups. In bacteria and plants, cysteine is converted from serine (via acetylserine) by transfer of hydrogen sulfide. In animals, methionine-derived homocysteine is used as sulfur source and its condensation product with serine (cystathionine) is converted to cysteine. Cysteine is metabolized to pyruvate in multiple routes. Methionine is an essential amino acid, which animals cannot synthesize. In bacteria and plants, methionine is synthesized from aspartate. S-Adenosylmethionine (SAM), synthesized from methionine and ATP, is a methyl group donor in many important transfer reactions including DNA methylation for regulation of gene expression. SAM may also be used to regenerate methionine in the methionine salvage pathway.

Reactions:
  5'-Methylthioadenosine => S-Methyl-5-thio-D-ribose 1-phosphate. 5'-Methylthioadenosine + Orthophosphate <=> Adenine + S-Methyl-5-thio-D-ribose 1-phosphate (R01402, EC 2.4.2.28). Catalysed by purine-nucleoside/S-methyl-5'-thioadenosine phosphorylase / adenosine deaminase: CTLon_0307.
  L-Aspartate => 4-Phospho-L-aspartate. ATP + L-Aspartate <=> ADP + 4-Phospho-L-aspartate (R00480, EC 2.7.2.4). Catalysed by aspartate kinase: lysC (CTLon_0614).
  4-Phospho-L-aspartate => L-Aspartate 4-semialdehyde. L-Aspartate 4-semialdehyde + Orthophosphate + NADP+ <=> 4-Phospho-L-aspartate + NADPH + H+ (R02291, EC 1.2.1.11). Catalysed by aspartate-semialdehyde dehydrogenase: asd (CTLon_0615).
  3-Sulfino-L-alanine => 3-Sulfinylpyruvate. 3-Sulfino-L-alanine + 2-Oxoglutarate <=> 3-Sulfinylpyruvate + L-Glutamate (R02619, EC 2.6.1.1). Catalysed by aspartate aminotransferase: aspC (CTLon_0005).
  L-Cysteine <=> Mercaptopyruvate. L-Cysteine + 2-Oxoglutarate <=> Mercaptopyruvate + Glutamate (R00896, EC 2.6.1.1). Catalysed by aspartate aminotransferase: aspC.
  L-Cysteate <=> 3-Sulfopyruvate. L-Cysteate + 2-Oxoglutarate <=> 3-Sulfopyruvate + L-Glutamate (R02433, EC 2.6.1.1). Catalysed by aspartate aminotransferase: aspC.
  (2R)-3-Sulfolactate <=> 3-Sulfopyruvate. (2R)-3-Sulfolactate + NAD+ <=> 3-Sulfopyruvate + NADH + H+ (R07136, EC 1.1.1.37). Catalysed by malate dehydrogenase: mdhC (CTLon_0628).
